One subsystem of output_orthofinder_from_ec042 (PaulineGHG/aucomana), a genome-scale metabolic model of an organism or community that the file does not name: 3 reactions and 3 genes.

1. bifunctional purine biosynthesis protein [includes phosphoribosylaminoimidazolecarboxamide formyltransferase; IMP cyclohydrolase]
   IMP + H2O <=> 5-formamido-1-(5-phospho-D-ribosyl)-imidazole-4-carboxamide  (cytosol)
   Genes: ECIAI1_4221

2. phosphoribosylaminoimidazole-succinocarboxamide synthase
   ATP + L-aspartate + 5-amino-1-(5-phospho-D-ribosyl)imidazole-4-carboxylate => H+ + ADP + phosphate + 5'-phosphoribosyl-4-(N-succinocarboxamide)-5-aminoimidazole  (cytosol)
   Genes: ECIAI1_2527

3. adenylosuccinate lyase
   5'-phosphoribosyl-4-(N-succinocarboxamide)-5-aminoimidazole <=> 5-amino-1-(5-phospho-D-ribosyl)imidazole-4-carboxamide + fumarate  (cytosol)
   Genes: ECIAI1_1169

Genes: ECIAI1_1169, ECIAI1_4221, ECIAI1_2527

Subsystem: inosine-5'-phosphate biosynthesis III